Model Exported from COBRA Toolbox (emilpaulitz/PCM): MetaCyc:5-deoxystrigol biosynthesis
Organism: an organism or community that the file does not name
6 reactions and 3 genes.

- beta-Carotene + 136.574 prot_Q7XA78 -> 9-cis-beta-Carotene in the chloroplast. beta-carotene 9-cis-all-trans isomerase (EC 5.2.1.14), encoded by At1g03055. Rhea 34455, 34456; KEGG R10282; MetaNetX MNXR113639.
- 9-cis-beta-Carotene + 136.574 prot_Q7XA78 -> beta-Carotene in the chloroplast. beta-carotene 9-cis-all-trans isomerase (reversible) (EC 5.2.1.14), encoded by At1g03055. Rhea 34455, 34456; KEGG R10282; MetaNetX MNXR113639.
- O2, oxygen + 9-cis-beta-Carotene + 3.75721 prot_Q7XJM2 -> beta-Ionone + 9-cis-10'-Apo-beta-carotenal in the chloroplast. 9-cis-beta-carotene:O2 oxidoreductase (9',10'-cleaving) (EC 1.13.11.68), encoded by At2g44990. Rhea 34399, 34400; KEGG R10557; MetaNetX MNXR113887.
- beta-Ionone + 9-cis-10'-Apo-beta-carotenal + 2.85794 prot_Q7XJM2 -> O2, oxygen + 9-cis-beta-Carotene in the chloroplast. 9-cis-beta-carotene:O2 oxidoreductase (9',10'-cleaving) (reversible) (EC 1.13.11.68), encoded by At2g44990. Rhea 34399, 34400; KEGG R10557; MetaNetX MNXR113887.
- 2 O2, oxygen + 9-cis-10'-Apo-beta-carotenal + 1.38154 prot_Q8VY26 -> Carlactone + (2E,4E,6E)-7-Hydroxy-4-methylhepta-2,4,6-trienal in the chloroplast. 9-cis-10'-apo-beta-carotenal:O2 oxidoreductase (14,15-cleaving, carlactone-forming) (EC 1.13.11.69), encoded by At4g32810. Rhea 34403, 34404; KEGG R10558; MetaNetX MNXR196378.
- Carlactone + (2E,4E,6E)-7-Hydroxy-4-methylhepta-2,4,6-trienal + 2.99764 prot_Q8VY26 -> 2 O2, oxygen + 9-cis-10'-Apo-beta-carotenal in the chloroplast. 9-cis-10'-apo-beta-carotenal:O2 oxidoreductase (14,15-cleaving, carlactone-forming) (reversible) (EC 1.13.11.69), encoded by At4g32810. Rhea 34403, 34404; KEGG R10558; MetaNetX MNXR196378.